One subsystem of blankName (QuantitativeBiology/ai-hackathon-humangem), a genome-scale metabolic model of Homo sapiens: 1658 reactions (part 2 of 2).

Boundary reactions, extracellular, leaves the system: Arginyl-Alanine-Phenylalanine; Arginyl-Alanyl-Threonine; Arginyl-Arginine; Arginyl-Arginyl-Lysine; Arginyl-Arginyl-Metheonine; Arginyl-Cystinyl-Glycine; Arginyl-Cystinyl-Serine; Arginyl-Glutamyl-Glutamate; Arginyl-Glutamyl-Proline; Arginyl-Glycyl-Glycine; Arginyl-Histidyl-Threonine; Arginyl-Leucyl-Phenylalanine; Arginyl-Lysyl-Aspartate; Arginyl-Phenylalanine-Arginine; Arginyl-Prolyl-Methionine; Arginyl-Prolyl-Threonine; Arginyl-Seryl-Serine; Arginyl-Tyrosyl-Valine; Arginyl-Valyl-Cysteine; Arginyl-Valyl-Tryptophan; Asparaginyl-Asparaginyl-Arginine; Asparaginyl-Cysteinyl-Cysteine; Asparaginyl-Methionyl-Proline; Asparaginyl-Phenylalanyl-Aspartate; Asparaginyl-Phenylalanyl-Cysteine; Asparaginyl-Tyrosyl-Glycine; Asparaginyl-Tyrosyl-Phenylalanine; Asparaginyl-Tyrosyl-Threonine; Asparaginyl-Alanyl-Arginine; Aspartyl-Asparaginyl-Glutamate; Aspartyl-Glutamate; Aspartyl-Glutamyl-Proline; Aspartyl-Glutamyl-Tryptophan; Aspartyl-Histidyl-Cysteine; Aspartyl-Histidyl-Proline; Aspartyl-Lysyl-Glutamate; Aspartyl-Lysyl-Histidine; Aspartyl-Methionyl-Aspartate; Aspartyl-Prolyl-Lysine; Aspartyl-Valyl-Asparagine; Cystyl-Asparaginyl-Methionine; Cystyl-Aspartyl-Phenylalanine; Cystyl-Cysteine; Cystyl-Glutaminyl-Methionine; Cystyl-Glutamyl-Histidine; Cystyl-Glutamyl-Tryptophan; Cystyl-Leucyl-Threonine; Cystyl-Seryl-Methionine; Cystyl-Tyrosyl-Asparagine; Glutaminyl-Asparaginyl-Glutamine; Glutaminyl-Histidyl-Histidine; Glutaminyl-Histidyl-Lysine; Glutaminyl-Lysyl-Lysine; Glutaminyl-Lysyl-Tryptophan; Glutaminyl-Prolyl-Glutamate; Glutaminyl-Tryptophanyl-Glutamate; Glutaminyl-Tyrosyl-Leucine; Glutaminyl-Arginyl-Leucine; Glutaminyl-Asparaginyl-Leucine; Glutamyl-Glutamate; Glutamyl-Isoleucyl-Lysine; Glutamyl-Leucine; Glutamyl-Methionine; Glutamyl-Methioninyl-Histidine; Glutamyl-Threonine; Glutamyl-Threonyl-Lysine; Glutamyl-Tryptophanyl-Alanine; Glycyl-Histidyl-Asparagine; Glycyl-Histidyl-Lysine; Glycyl-Lysyl-Cysteine; Glycyl-Lysyl-Phenylalanine; Glycyl-Tyrosyl-Lysine; Glycyl-Valyl-Histidine; Histidyl-Arginyl-Cysteine; Histidyl-Arginyl-Serine; Histidyl-Aspartate; Histidyl-Cystyl-Cysteine; Histidyl-Glutaminyl-Alanine; Histidyl-Glutamate; Histidyl-Glutamyl-Glutamine; Histidyl-Lysyl-Lysine; Histidyl-Histidyl-Lysine; Histidyl-Lysyl-Alanine; Histidyl-Lysyl-Glutamate; Histidyl-Lysyl-Isoleucine; Histidyl-Lysyl-Threonine; Histidyl-Lysyl-Valine; Histidyl-Methionine; Histidyl-Methionyl-Glutamine; Histidyl-Phenylalanyl-Arginine; Histidyl-Prolyl-Lysine; Histidyl-Tryptophanyl-Histidine; Isoleucyl-Arginyl-Isoleucine; Isoleucyl-Asparaginyl-Histidine; Isolecyl-Aspartate; Isolecyl-Glutaminyl-Glutamate; Isolecyl-Glycyl-Arginine; Isolecyl-Prolyl-Lysine; Isolecyl-Seryl-Arginine; Isolecyl-Tryptophanyl-Tyrosine; Leucyl-Alanyl-Arginine; Leucyl-Asparaginyl-Aspartate; Leucyl-Aspartyl-Lysine; Leucyl-Leucyl-Tryptophan; Leucyl-Proline; Leucyl-Prolyl-Arginine; Leucyl-Seryl-Tryptophan; Leucyl-Tryptophan; Leucyl-Tryptophanyl-Arginine; Leucyl-Tyrosyl-Tyrosine; Leucyl-Valine; Lysyl-Arginyl-Leucine; Lysyl-Cysteinyl-Histidine; Lysyl-Glutaminyl-Phenylalanine; Lysyl-Glutamyl-Glutamate; Lysyl-Lysyl-Lysine; Lysyl-Phenylalanyl-Isoleucine; Lysyl-Tryptophanyl-Arginine; Lysyl-Tyrosyl-Isoleucine; Lysyl-Valyl-Phenylalanine; Lysyl-Valyl-Tryptophan; Methionyl-Arginyl-Leucine; Methionyl-Asparaginyl-Tyrosine; Methionyl-Glutaminyl-Tyrosine; Methionyl-Glycyl-Arginine; Methionyl-Histidyl-Lysine; Methionyl-Methionyl-Isoleucine; Methionyl-Phenylalanyl-Arginine; Methionyl-Tryptophanyl-Phenylalanine; Phenylalanyl-Asparaginyl-Methionine; Phenylalanyl-Aspartate; Phenylalanyl-Glutaminyl-Phenylalanine; Phenylalanyl-Leucine; Phenylalanyl-Leucyl-Aspartate; Phenylalanyl-Leucyl-Histidine; Phenylalanyl-Lysyl-Alanine; Phenylalanyl-Lysyl-Proline; Phenylalanyl-Phenylalanine; Phenylalanyl-Phenylalaninyl-Asparagine; Phenylalanyl-Phenylalaninyl-Threonine; Phenylalanyl-Prolyl-Arginine; Phenylalanyl-Seryl-Tryptophan; Phenylalanyl-Threonyl-Lysine; Phenylalanyl-Tryptophanyl-Leucine; Phenylalanyl-Tyrosine; Phenylalanyl-Tyrosinyl-Glutamine; Phenylalanyl-Tyrosinyl-Lysine; Prolyl-Arginyl-Aspartate; Prolyl-Arginyl-Cysteine; Prolyl-Asparaginyl-Cysteine.
Boundary reactions, extracellular, leaves the system: Prolyl-Cysteine; Prolyl-Glutaminyl-Proline; Prolyl-Glutamatsyl-Lysine; Prolyl-Histidine; Prolyl-Histidyl-Tyrosine; Prolyl-Leucyl-Arginine; Prolyl-Lysyl-Proline; Prolyl-Phenylalanine; Prolyl-Prolyl-Arginine; Prolyl-Prolyl-Proline; Prolyl-Tryptophanyl-Lysine; Prolyl-Tryptophanyl-Threonine; Prolyl-Valyl-Glutamine; Seryl-Arginyl-Alanine; Seryl-Arginyl-Tryptophan; Seryl-Cysteinyl-Arginine; Seryl-Glycyl-Glutamate; Seryl-Lysyl-Histidine; Seryl-Phenylalanyl-Lysine; Seryl-Tryptophanyl-Histidine; Threonyl-Arginyl-Tyrosine; Threonyl-Asparaginyl-Tyrosine; Threonyl-Glutaminyl-Glutamate; Threonyl-Glutaminyl-Tyrosine; Threonyl-Histidinyl-Histidine; Threonyl-Isoleucyl-Arginine; Threonyl-Methionyl-Arginine; Threonyl-Phenylalanyl-Arginine; Threonyl-Seryl-Arginine; Threonyl-Threonyl-Arginine; Threonyl-Tyrosyl-Methionine; Tryptophanyl-Alanyl-Proline; Tryptophanyl-Arginyl-Alanine; Tryptophanyl-Aspartyl-Aspartate; Tryptophanyl-Glutaminyl-Glutamine; Tryptophanyl-Glutamyl-Glycine; Tryptophanyl-Glutamyl-Leucine; Tryptophanyl-Glutamyl-Proline; Tryptophanyl-Glutamyl-Tyrosine; Tryptophanyl-Glycyl-Leucine; Tryptophanyl-Glycyl-Phenylalanine; Tryptophanyl-Glycyl-Valine; Tryptophanyl-Histidyl-Methionine; Tryptophanyl-Isoleucyl-Lysine; Tryptophanyl-Isoleucyl-Tryptophan; Tryptophanyl-Leucyl-Valine; Tryptophanyl-Lysine; Tryptophanyl-Methionyl-Arginine; Tryptophanyl-Methionyl-Valine; Tryptophanyl-Phenylalanine; Tryptophanyl-Prolyl-Glycine; Tryptophanyl-Prolyl-Leucine; Tryptophanyl-Prolyl-Valine; Tryptophanyl-Seryl-Tyrosine; Tryptophanyl-Threonyl-Glutamate; Tryptophanyl-Threonyl-Isoleucine; Tryptophanyl-Threonyl-Tyrosine; Tryptophanyl-Tyrosyl-Glutamine; Tryptophanyl-Tyrosyl-Tyrosine; Tryptophanyl-Valyl-Aspartate; Tyrosyl-Alanine; Tyrosyl-Alaninyl-Phenylalanine; Tyrosyl-Arginyl-Glutamate; Tyrosyl-Arginyl-Serine; Tyrosyl-Aspartyl-Arginine; Tyrosyl-Cysteinyl-Glycine; Tyrosyl-Cysteinyl-Threonine; Tyrosyl-Glutamate; Tyrosyl-Leucyl-Arginine; Tyrosyl-Phenylalanyl-Tyrosine; Tyrosyl-Threonine; Tyrosyl-Tryptophanyl-Phenylalanine; Tyrosyl-Tyrosine; Tyrosyl-Valyl-Methionine; Valyl-Arginyl-Glycine; Valyl-Histidyl-Asparagine; Valyl-Leucyl-Phenylalanine; Valyl-Lysyl-Tyrosine; Valyl-Phenylalanyl-Arginine; Valyl-Prolyl-Tryptophan; Valyl-Seryl-Arginine; Valyl-Tryptophanyl-Phenylalanine; Valyl-Tryptophanyl-Valine; Valyl-Valine; Tryptophanyl-Glycyl-Aspartate; SM pool; L-Homocystine; core 4; F1alpha; D-Galactosamine; glcnac-alpha-1,4-core 1; Menaquinone-10; Menaquinone-11; Menaquinone-7; Menaquinone-9; de-Fuc form of PA6 (wo peptide linkage); lipoamide; N-acetylgalactosamine; N-acetylneuraminate; creatine-phosphate; cis-aconitate; azelaic acid; phosphatidate-LD-TAG pool; O-methylhippurate; glycogenin G4G4; 3alpha,7alpha-dihydroxy-5beta-cholestanate; 3alpha,7alpha,12alpha-trihydroxy-5beta-cholestanate; 5beta-cholestane-3alpha,7alpha,26-triol; 7alpha-hydroxycholest-4-en-3-one; 7alpha,12alpha-dihydroxycholest-4-en-3-one; 7-Ketolithocholate; 2-oxobutyrate; Glutarate; D-gluconic acid; fumarate; Glycylleucine; Glycyl-Phenylalanine; Glycylproline; malate; PPi; indoleacetate; NH4+; galactitol; D-glucarate; glucuronate; maltohexaose; putrescine; spermidine; xanthine; 4-hydroxybenzoate; 3,4-dihydroxyphenylacetate; Menaquinone-8; Indole; Methanethiol; phenylpyruvate; tyramine; 2-hydroxyphenylacetate; lanosterol; vanillylmandelate; glyoxalate; 2-methylbutyrylglycine; 3-methylcrotonoylglycine; isovalerylglycine; N-Acetyl-Tyrosine; Succinylacetone; Vanil-Lactate; N-Acetylvanilalanine; 2-Hydroxy-3-Methyl-Valerate; 2-Hydroxy-Isovalerate; 2-Methyl-3-Hydroxy-Butyrate.
Boundary reactions, extracellular, leaves the system: 2-Methyl-3-Hydroxy-Valerate; 3-Hydroxy-3-Methyl-Glutarate; 3-Methyl-Glutaconate; 3-Methyl-Glutarate; Propionyl-Glycine; Mevalonate-Lactone; Tiglyl Glycine; 3-Hydroxy-Glutarate; Glutaconate; 3-Hydroxyisovaleric Acid; 3-Hydroxy-Adipate; 3-Hydroxy-Sebacic Acid; 3-Hydoxy-Suberic Acid; 5-Hydroxyhexanoic Acid; 7-Hydroxy-Octanoate; Ethylmalonic Acid; Hexanoyl-Glycine; Methyl-Succinate; Suberyl-Glycine; 4-Hydroxy-Butyrate; 2-Hydroxy-Isocaproate; 2-Hydroxy-Glutarate; 7Z,10Z-Hexadecadienoic Acid; (Z,Z,Z)-7,10,13-Hexadecatrienoic Acid; Trans-Delta-2-Heptadecanoic Acid; Trans,Cis,Cis-2,11,14-Eicosatrienoic Acid; 5,8,11,14,17-Eicosapentenoic Acid; isobutyrylglycine; N-acetyl-L-cysteine; 4-coumarate; succinate semialdehyde; 15(R)-HEPE; ecgonine-methyl ester; 12-hydroxy-arachidonate; 18-hydroxy-arachidonate; squalene; 5-guanidino-2-oxopentanoate; 4-androstene-3,17-dione; dehydroepiandrosterone; 16alpha-hydroxydehydroepiandrosterone; 5alpha-androstane-3,17-dione; 5alpha-androstane-3alpha,17beta-diol; estrone; 2-hydroxyestrone; 2-hydroxyestradiol-17beta; 2-methoxyestrone; 2-methoxyestradiol-17beta; 21-hydroxyallopregnanolone; 11-deoxycortisol; 11-deoxycorticosterone; pregnenolone; allopregnanolone; 17alpha-hydroxyprogesterone; 17alpha-hydroxypregnenolone; 5alpha-pregnane-3,20-dione; cholesterol-ester-palm; pregnenolone sulfate; 17alpha-hydroxypregnenolone sulfate; 24-hydroxycholesterol; 26-hydroxycholesterol; 25-hydroxycholesterol; desmosterol; cholesterol-sulfate; 3-iodo-L-tyrosine; 3,5-diiodo-L-tyrosine; 13-cis-retinoate; 9-cis-retinoate; 2,5-dihydroxybenzoate; 3,4-dihydroxymandelate; formyl-N-acetyl-5-methoxykynurenamine; peroxynitrite; (18R)-HEPE; 5(S)-HEPE; 5,15-DiHETE; 15-deoxy-prostaglandin J2; 11-dehydro-thromboxane B2; 4-hydroxy-2-nonenal; homocysteine-thiolactone; gamma-glutamyl-cysteine; N8-acetylspermidine; 5-methoxytryptophol; melatonin; 6-hydroxymelatonin; tryptamine; picolinic acid; N-methylsalsolinol; salsolinol; uroporphyrin I; N-methylhistamine; porphobilinogen; 1,3-diaminopropane; methylamine; propane-1,2-diol; S-adenosylmethioninamine; L-xylulose; D-xylulose; malonic-dialdehyde; sphingosine; hexadecenoylcarnitine(9); imidazole-4-acetate; 5-hydroxytryptophol; 5,10-methylene-THF; protoporphyrin; aminoacetone; quinonoid dihydrobiopterin; sphinganine; selenomethionine; N1-acetylspermidine; calcitriol; (2S)-pristanic acid; 12,13-hydroxyoctadec-9(z)-enoate; 9,10-hydroxyoctadec-12(Z)-enoate; fructose-1,6-bisphosphate; cocaine; 5-amino-2-oxopentanoic acid; Very Low Density Lipoprotein; Intermediate Density Lipoprotein; Low Density Lipoprotein; High Density Lipoprotein; apoB100; apoC1; apoC2; apoC3; apoE; Dopamine 4-O-Sulphate; Dopamine-4-O-Glucuronide; Dopamine-3-O-Glucuronide; 4-S-Glutathionyl-5,6-Dihydroxyindoline; 5-S-Cysteinyldopamine; 5-S-glutathionyl-dopamine; 6,7-dihydroxy-1,2,3,4-tetrahydroisoquinoline; 1,2-dehydrosalsolinol; GD3; glucosylceramide pool; GM3; CMP-N-acetylneuraminate; GD2; GD1a; 3,4-Dihydroxyphenylethanol; PI pool; 12(S)-HHT; 5-S-glutathionyl-L-dopa; 5-S-Cysteinylglycine Dopa; 5-S-cysteinyldopa; Galactosyl Glucosyl Ceramide; GA1; GM1alpha; GM2alpha; Ganglioside Gm1; GM1b.
Boundary reactions, extracellular, leaves the system: GD1b; GT1b; NADH; 12-Dehydrocholic acid; 12-Oxodeoxycholic acid; 12oxo-3alpha,7alpha-Dihydroxy-5beta-cholan-24-oic acid; 3-Dehydrochenodeoxychollyc acid; 7oxo-3alpha-hydroxy-5beta-cholan-24-oic acid; 3-Dehydrocholic acid; 3oxo-7alpha,12alpha-Dihydroxy-5beta-cholan-24-oic acid; 3-dehydro-Deoxycholate; 3-dehydro-Lithocholate; 7-Dehydrochenodeoxycholic acid; 7oxo-3alpha-hydroxy-5beta-cholan-24-oic acid; 7-Dehydrocholic acid; 7-Oxodeoxycholic acid; 7oxo-3alpha,12alpha-Dihydroxy-5beta-cholan-24-oic acid; Cholic acid-24glucuronide, CA-24G; Cholic acid 3-sulfate; Chenodeoxycholic acid-24glucuronide, CDCA-24G; Chenodeoxycholic acid-3glucuronide, CDCA-3G; Coprostanol; Deoxycholic acid-24glucuronide, CDA-24G; Deoxycholic acid-3glucuronide, CDA-3G; Deoxycholic acid 3-sulfate; Glycocholic acid 3-sulfate; Glycochenodeoxycholic acid 3-sulfate; Glycodeoxycholic acid 3-sulfate; Glycoursodeoxycholic acid 3-sulfate; Hyocholic acid-24glucuronide, HCA-24G; Hyocholic acid-6glucuronide, HCA-6G; Hyodeoxycholic acid-24glucuronide, HDCA-24G; Hyodeoxycholic acid-6glucuronide, HDCA-6G; Hyocholic acid; gamma-Muricholate; Isochenodeoxycholic acid; 3beta,7alpha-Dihydroxy-5beta-cholanic acid; Isochenodeoxycholic acid; 3beta,7alpha,12alpha-Trihydroxy-5beta-cholanic acid; Lithocholic acid-24glucuronide, CDCA-24G; Lithocholic acid-3glucuronide, CDCA-3G; Lithocholic acid 3-sulfate; Taurocholic acid 3-sulfate; Taurochenodeoxycholic acid 3-sulfate; Taurodeoxycholic acid 3-sulfate; Taurohyocholic acid; N-(3alpha,6alpha,7alpha-Trihydroxy-5beta-cholan-24-oyl)taurine; Tauroursodeoxycholic acid 3-sulfate; Ursocholic acid; 3alpha,7beta,12alpha-Trihydroxy-5beta-cholan-24-oic acid; 3alpha,7beta,12alpha-Trihydroxy-5beta-cholanic acid; 7beta-Hydroxyisocholic acid; 7-Epicholic acid; Ursodeoxycholic acid 3-sulfate; 12-HT or M-VI, 12-hydroxy tacrolimus; 13,31-O-Didesmethyl-tacrolimus; 13-O-desmethyl tacrolimus, 13-DMT or M-I; 1,4-Dihydroxy-midazolam; 13,15-O-didesmethyl tacrolimus; 15,31-O-Didesmethyl-tacrolimus; 15-DMT or M-III, 15-O-desmethyl tacrolimus; 1-hydroxy S-ibuprofen; 1-hydroxy S-ibuprofen-glucuronide; 1'-OH-midazolam-glucuronide; 1'-OH-midazolam; 2-hydroxy-atorvastatin-acid / ortho-hydroxy-atorvastatin acid; 2-hydroxy-atorvastatin-acyl-glucuronide; 2-hydroxy-atorvastatin-lactone / ortho-hydroxy-atorvastatin lactone; 2-hydroxy-atorvastatin-lactone-glucuronide; 2-hydroxy-R-ibuprofen; 2-hydroxy-S-ibuprofen; 2-hydroxy S-ibuprofen-glucuronide; 31-DMT or M-II, 31-O-desmethyl tacrolimus; 3'-alpha,5'beta-dihydroxy-pravastatin / 3'-alpha5'beta6'beta-trihydroxy pravastatin; 3',5'-dihydrodiol-simvastatin-lactone form; 3-hydroxy R-ibuprofen; 3-hydroxy S-ibuprofen; 3-hydroxy S-ibuprofen-glucuronide; 3''-hydroxy-lovastatin acid form; 3'-S-hydroxy-pravastatin; 3'-S-hydroxy-pravastatin-tetranor; 3'-hydroxy-simvastatin-acid form; 3-alpha-iso-pravastatin; 3-hydroxy-acetaminophen; 4-beta-OH-gliclazide; 4-hydroxy-atorvastatin-acid / para-hydroxy-atorvastatin acid; 4-hydroxy-atorvastatin-lactone / para-hydroxy-atorvastatin lactone; 4-OH-midazolam-glucuronide; 4-OH-midazolam; 3-keto-5,6,-dihydroxy-pravastatin; 5,6-epoxy-3-alpha-iso-pravastatin; 5-hydroxy-fluvastatin; 5-hydroxy-fluvastatin-glucuronide; 6-alpha-OH-gliclazide; 6-beta-OH-gliclazide; 6-beta-OH-gliclazide-glucuronide; 6'-beta-carboxy-simvastatin-acid form; 6-epipravastatin; 6'-beta-hydroxy-lovastatin lactone form; 6'-beta-hydroxy-methyl-simvastatin-acid form; 6'-beta-hydroxy simvastatin acid; 6'-exomethylene-lovastatin-acid form; 6'-exomethylene-lovastatin lactone form; 6-hydroxy-fluvastatin; 6-hydroxy-fluvastatin-glucuronide; 7-alpha-OH-gliclazide; 7-beta-OH-gliclazide; 7-beta-OH-gliclazide-glucuronide; 7-hydroxy-3-alpha-iso-pravastatin; acetaminophen/paracetamol; Acetaminophen glucuronide; acetaminophen-glutathione-conjugate; allopurinol; AM19 (cyclosporine); AM1A4N (cyclosporine); AM1Ac (cyclosporine); AM1A (cyclosporine); AM1AL (cyclosporine); AM1c4N9 (cyclosporine); AM1c9 (cyclosporine); AM1c (cyclosporine); AM1c-glucuronide (cyclosporine); AM1 (cyclosporine); AM4N9 (cyclosporine); AM4N (cyclosporine); AM9 (cyclosporine); atorvastatin-acid; atorvastatin-lactone; R-carboxy ibuprofen; S-carboxy ibuprofen; S-carboxy ibuprofen glucuronide; carboxy-gliclazide; cerivastatin; cerivastatin-M1; cerivastatin-M23; cerivastatin-M24; cyclosporine; cyclosporine-sulphate; cysteine-conjugate-acetaminophen; deoxy-fluvastatin-dinor; N-desisopropyl-fluvastatin; dehydro-gliclazide; desacyl dehydro-pravastatin; 31-O-Desmethyl,19-Hydroxy,37, 39-Epoxy-tacrolimus; fluvastatin; des-isopropyl-dihydro-fluvastatin-tetranor; des-isopropyl-dihydro-fluvastatin-tetranor-glucuronide; glucuronide-conjugate of 3-methoxy-acetaminophen; Gliclazide; glucuronide-thiomethyl-acetaminophen conjugate; ibuprofen-R; ibuprofen-S; ibuprofen acyl glucuronide; 3'-hydroxy-iso-delta-4',5'-hydroxy acid form of lovastatin; Losartan-E3174/ losartan-M6; Losartan; Losartan-N1-glucuronide; Losartan-M1; Losartan-M2; Losartan-M4 (glucuronide derivative); Losartan-M5; Losartan-N2-glucuronide / Losartan-M7; lovastatin lactone form; Midazolam; Midazolam-glucuronide.
Boundary reactions, extracellular, leaves the system: acetaminophen-mercapturate-conjugate/N-acetyl-cysteine-acetaminophen; Methyl-hydroxy-gliclazide; N-desmethyl-rosuvastatin; acid metabolite of nifedipine; lactone form of nifedipine; Nitropyridine metabolite of nifedipine; hydroxy metabolite of nifedipine; oxypurinol; oxypurinol-1-riboside; oxypurinol-7-riboside; des-isoproylpropionic-acid-fluvastatin; pitavastatin; pitavastatin-lactone; pitavastatin-M3; pravastatin; pravastatin glucuronide; rosuvastatin; rosuvastatin-5S-lactone; sulphate-conjugate-3-methoxy-acetaminophen; simvastatin lactone form; simvastatin dihydroxy acid form; sulphate-conjugate of thiomethyl-acetaminophen; sulphate-conjugate-acetaminophen; Tacrolimus; taurine conjugate of S-ibuprofen; threo-isomer of fluvastain; trans-lactone-fluvastatin; Torasemide; Torasemide-M1; Torasemide-M3; Torasemide-M5; triol metabolite of pravastatin; thiomethyl-sulphoxide-acetaminophen-glucuronide; thiomethyl-sulphoxide-acetaminophen-sulphate; 1-alpha,25-dihydroxyvitamin D2; 2-arachidonoylglycerol; TAG-chylomicron pool; 1,2-diacylglycerol-chylomicron pool; fatty acid-chylomicron pool; 1-acylglycerol-chylomicron pool; 1,2-diacylglycerol-VLDL pool; fatty acid-VLDL pool; 1-acylglycerol-VLDL pool; fatty acid-uptake pool; (10Z)-heptadecenoic acid; (11Z,14Z)-eicosadienoic acid; (11Z,14Z,17Z)-eicosatrienoic acid; (13Z)-eicosenoic acid; (13Z)-octadecenoic acid; (13Z,16Z)-docosadienoic acid; (7Z)-octadecenoic acid; (7Z)-tetradecenoic acid; 10,13,16,19-docosatetraenoic acid; 10,13,16-docosatriynoic acid; 12,15,18,21-tetracosatetraenoic acid; 13,16,19-docosatrienoic acid; 7-palmitoleic acid; 8,11-eicosadienoic acid; 9-eicosenoic acid; 9-heptadecylenic acid; cis-cetoleic acid; heneicosanoic acid; mead acid; nonadecylic acid; physeteric acid; tricosanoic acid; tridecylic acid; ximenic acid; bile-PC pool; retinyl palmitate; Li+; guanidine; metformin; quinidine; cimetidine; biomass; chenodiol; LacCer pool; Chylomicron Lipoprotein; steroids; xenobiotics; arachidonate derivatives; 1,2-diacylglycerol-LD-PC pool; N-formyl-L-glutamate; alpha-muricholic acid; beta-muricholic acid; dehydrocholic acid; tauro-alpha-muricholic acid; omega-muricholic acid; taurohyocholic acid; glycohyocholic acid; glycohyodeoxycholic acid; glycodehydrocholic acid; hyocholic acid; tauro-omega-muricholic acid; tauro-beta-muricholic acid; murideoxycholic acid; taurodehydrocholic acid; tauro-hyodeoxycholic acid; (2R)-pristanic acid.
Boundary reactions, extracellular, both ways: glucose; linoleate; linolenate; histidine; isoleucine; leucine; lysine; methionine; phenylalanine; threonine; tryptophan; valine; H2O; O2; alanine; asparagine; glutamine; tyrosine; arginine; glycine; proline; serine; aspartate; glutamate; Pi; sulfate; Fe2+; Na+; HCO3-; zinc; K+; Ca2+; choline; ethanolamine; Fe3+; biotin; pyruvate; riboflavin; pyridoxine; pantothenate; folate; chloride; alpha-tocopherol; gamma-tocopherol; thiamin; lipoic acid; aquacob(III)alamin; cholesterol; L-carnitine; inositol; cystine; nicotinamide; retinoate; palmitate; stearate; oleate; Mg2+; Cu2+.

Subsystem: Exchange/demand reactions